Peptidoglycan biosynthesis in Thermoanaerobacter kivui
Subsystem of KBase model GCF_000763575.1, a genome-scale metabolic model of Thermoanaerobacter kivui. It holds 7 reactions and 4 genes.
The model file names no subsystems; reactions are grouped by the subsystem or pathway that their identifiers have in BiGG, VMH, KEGG or MetaCyc, so a group may be only a fragment of its pathway.

1. Undecaprenyl-diphosphate phosphohydrolase (rxn03901_c0), EC 3.6.1.27
   H2O + Bactoprenyl diphosphate -> Phosphate + 2 H+ + Undecaprenylphosphate  (cytosol)
   Genes: TKV_RS05045

2. UDPMurAc(oyl-L-Ala-D-gamma-Glu-L-Lys-D-Ala-D-Ala):undecaprenyl-phosphate phospho-N-acetylmuramoyl-pentapeptide-transferase (rxn03903_c0), EC 2.7.8.13
   Undecaprenylphosphate + UDPMurAc(oyl-L-Ala-D-gamma-Glu-L-Lys-D-Ala-D-Ala) <-> UMP + MurAc(oyl-L-Ala-D-gamma-Glu-L-Lys-D-Ala-D-Ala)-diphospho- undecaprenol  (cytosol)
   Genes: TKV_RS07525

3. UDP-N-acetylmuramoyl-L-alanyl-gamma-D-glutamyl-meso-2,6-diaminopimeloyl-D-alanyl-D-alanine:undecaprenyl-phosphate phospho-N-acetylmuramoyl-pentapeptide-transferase (rxn03904_c0), EC 2.7.8.13
   Undecaprenylphosphate + UDP-N-acetylmuramoyl-L-alanyl-D-glutamyl-6-carboxy-L-lysyl-D-alanyl- D-alanine <-> UMP + Undecaprenyl-diphospho-N-acetylmuramoyl-L-alanyl-D-glutamyl-meso-2-6-diaminopimeloyl-D-alanyl-D-alanine  (cytosol)
   Genes: TKV_RS07525

4. UDP-N-acetyl-D-glucosamine:undecaprenyl-diphospho-N-acetylmuramoyl-L-alanyl-gamma-D-glutamyl-meso-2,6-diaminopimeloyl-D-alanyl-D-alanine 4-beta-N-acetylglucosaminlytransferase (rxn03408_c0), EC 2.4.1.227
   UDP-N-acetylglucosamine + Undecaprenyl-diphospho-N-acetylmuramoyl-L-alanyl-D-glutamyl-meso-2-6-diaminopimeloyl-D-alanyl-D-alanine <-> UDP + Undecaprenyl-diphospho-N-acetylmuramoyl--N-acetylglucosamine-L-ala-D-glu-meso-2-6-diaminopimeloyl-D-ala-D-ala  (cytosol)
   Genes: TKV_RS07510

5. Undecaprenyl-diphospho-N-acetylmuramoyl-(N-acetylglucosamine)- (rxn03409_c0), EC 6.3.1.2
   ATP + NH3 + Undecaprenyl-diphospho-N-acetylmuramoyl--N-acetylglucosamine-L-ala-D-glu-meso-2-6-diaminopimeloyl-D-ala-D-ala -> ADP + Phosphate + H+ + Undecaprenyl-diphospho-N-acetylmuramoyl-(N-acetylglucosamine)-L-alanyl-D-glutaminyl-meso-2,6-diaminopimeloyl-D-alanyl-D-alanine  (cytosol)
   Genes: TKV_RS04130

6. UDP-N-acetyl-D-glucosamine:N-acetyl-alpha-D-muramyl(oyl-L-Ala-gamma-D-Glu-L-Lys-D-Ala-D-Ala)-diphosphoundecaprenol 4-beta-N-acetylglucosaminlytransferase (rxn03933_c0), EC 2.4.1.227
   UDP-N-acetylglucosamine + MurAc(oyl-L-Ala-D-gamma-Glu-L-Lys-D-Ala-D-Ala)-diphospho- undecaprenol <-> UDP + Undecaprenyl-diphospho-N-acetylmuramoyl-(N-acetylglucosamine)-L-alanyl-gamma-D-glutamyl-L-lysyl-D-alanyl-D-alanine  (cytosol)
   Genes: TKV_RS07510

7. Undecaprenyl-diphospho-N-acetylmuramoyl-(N-acetylglucosamine)-L-alanyl-gamma-D-glutamyl-L-lysyl-D-alanyl-D-alanine:ammonia ligase (ADP-forming) (rxn03407_c0), EC 6.3.5.-
   ATP + NH3 + Undecaprenyl-diphospho-N-acetylmuramoyl-(N-acetylglucosamine)-L-alanyl-gamma-D-glutamyl-L-lysyl-D-alanyl-D-alanine -> ADP + Phosphate + H+ + Undecaprenyl-diphospho-N-acetylmuramoyl-(N-acetylglucosamine)-L-alanyl-D-isoglutaminyl-L-lysyl-D-alanyl-D-alanine  (cytosol)
   Genes: TKV_RS04130